Reactions with no subsystem in Saccharomyces cerevisiae S288C (part 118 of 128)
Subsystem of modelSCE_SOD (edkerk/pcSecYeastSpecies), a genome-scale metabolic model of Saccharomyces cerevisiae S288C. It holds 21258 reactions and 874 genes.

- 260 H2O + 260 ATP + YER102W_subunit -> 260 H+ + 260 phosphate + 14 L-glutamate + 2 L-methionine + 23 L-alanine + 7 L-glutamine + 260 ADP + 3 L-aspartate + 16 L-glycine + 22 L-arginine + 8 L-asparagine + 17 L-serine + 2 L-cysteine + 4 L-histidine + 11 L-isoleucine + 4 L-proline + 12 L-threonine + 3 L-tryptophan + 6 L-tyrosine + 10 L-leucine + 22 L-lysine + 7 L-phenylalanine + 8 L-valine in the cytoplasm. r_YER102W_subunit_degradation, no gene assigned.
- YER117W_peptide -> YER117W_folding in the cytoplasm. YER117W folding into c, no gene assigned.
- YER117W_folding -> YER117W_misfolding in the cytoplasm. YER117W Misfolding, no gene assigned.
- YER117W_misfolding -> YER117W_subunit in the cytoplasm. YER117W Misfolding, no gene assigned.
- 178 H2O + 178 ATP + YER117W_subunit -> 178 H+ + 178 phosphate + 4 L-glutamate + 7 L-methionine + 15 L-alanine + 2 L-glutamine + 178 ADP + 5 L-aspartate + 17 L-glycine + 10 L-arginine + 8 L-asparagine + 10 L-serine + 2 L-cysteine + 7 L-isoleucine + 7 L-proline + 3 L-threonine + 2 L-tryptophan + 2 L-tyrosine + 9 L-leucine + 11 L-lysine + 3 L-phenylalanine + 14 L-valine in the cytoplasm. r_YER117W_subunit_degradation, no gene assigned.
- YER131W_peptide -> YER131W_folding in the cytoplasm. YER131W folding into c, no gene assigned.
- YER131W_folding -> YER131W_misfolding in the cytoplasm. YER131W Misfolding, no gene assigned.
- YER131W_misfolding -> YER131W_subunit in the cytoplasm. YER131W Misfolding, no gene assigned.
- 154 H2O + 154 ATP + YER131W_subunit -> 154 H+ + 154 phosphate + 4 L-glutamate + 3 L-methionine + 16 L-alanine + L-glutamine + 154 ADP + 4 L-aspartate + 3 L-glycine + 16 L-arginine + 8 L-asparagine + 8 L-serine + 4 L-cysteine + 3 L-histidine + 6 L-isoleucine + 9 L-proline + L-threonine + 4 L-tyrosine + 4 L-leucine + 15 L-lysine + L-phenylalanine + 10 L-valine in the cytoplasm. r_YER131W_subunit_degradation, no gene assigned.
- YER143W_peptide -> YER143W_folding in the cytoplasm. YER143W folding into c, no gene assigned.
- YER143W_folding -> YER143W_misfolding in the cytoplasm. YER143W Misfolding, no gene assigned.
- YER143W_misfolding -> YER143W_subunit in the cytoplasm. YER143W Misfolding, no gene assigned.
- 556 H2O + 556 ATP + YER143W_subunit -> 556 H+ + 556 phosphate + 25 L-glutamate + 14 L-methionine + 31 L-alanine + 24 L-glutamine + 556 ADP + 30 L-aspartate + 27 L-glycine + 22 L-arginine + 19 L-asparagine + 21 L-serine + 3 L-cysteine + 3 L-histidine + 32 L-isoleucine + 26 L-proline + 39 L-threonine + 10 L-tyrosine + 51 L-leucine + 21 L-lysine + 15 L-phenylalanine + 16 L-valine in the cytoplasm. r_YER143W_subunit_degradation, no gene assigned.
- YFL007W_peptide -> YFL007W_folding in the cytoplasm. YFL007W folding into c, no gene assigned.
- YFL007W_folding -> YFL007W_misfolding in the cytoplasm. YFL007W Misfolding, no gene assigned.
- YFL007W_misfolding -> YFL007W_subunit in the cytoplasm. YFL007W Misfolding, no gene assigned.
- 2785 H2O + 2785 ATP + YFL007W_subunit -> 2785 H+ + 2785 phosphate + 128 L-glutamate + 48 L-methionine + 105 L-alanine + 76 L-glutamine + 2785 ADP + 157 L-aspartate + 75 L-glycine + 92 L-arginine + 116 L-asparagine + 175 L-serine + 28 L-cysteine + 57 L-histidine + 151 L-isoleucine + 78 L-proline + 109 L-threonine + 20 L-tryptophan + 85 L-tyrosine + 250 L-leucine + 139 L-lysine + 115 L-phenylalanine + 140 L-valine in the cytoplasm. r_YFL007W_subunit_degradation, no gene assigned.
- YFL034C_A_peptide -> YFL034C_A_folding in the cytoplasm. YFL034C_A folding into c, no gene assigned.
- YFL034C_A_folding -> YFL034C_A_misfolding in the cytoplasm. YFL034C_A Misfolding, no gene assigned.
- YFL034C_A_misfolding -> YFL034C_A_subunit in the cytoplasm. YFL034C_A Misfolding, no gene assigned.
- 158 H2O + 158 ATP + YFL034C_A_subunit -> 158 H+ + 158 phosphate + 8 L-glutamate + 2 L-methionine + 6 L-alanine + 5 L-glutamine + 158 ADP + 10 L-aspartate + 6 L-glycine + 4 L-arginine + 6 L-asparagine + 10 L-serine + L-histidine + 7 L-isoleucine + 4 L-proline + 8 L-threonine + L-tryptophan + 7 L-tyrosine + 8 L-leucine + 13 L-lysine + 4 L-phenylalanine + 13 L-valine in the cytoplasm. r_YFL034C_A_subunit_degradation, no gene assigned.
- YFR004W_peptide -> YFR004W_folding in the cytoplasm. YFR004W folding into c, no gene assigned.
- YFR004W_folding -> YFR004W_misfolding in the cytoplasm. YFR004W Misfolding, no gene assigned.
- YFR004W_misfolding -> YFR004W_subunit in the cytoplasm. YFR004W Misfolding, no gene assigned.
- 397 H2O + 397 ATP + YFR004W_subunit -> 397 H+ + 397 phosphate + 24 L-glutamate + 17 L-methionine + 19 L-alanine + 14 L-glutamine + 397 ADP + 18 L-aspartate + 19 L-glycine + 12 L-arginine + 16 L-asparagine + 21 L-serine + L-cysteine + 8 L-histidine + 13 L-isoleucine + 6 L-proline + 19 L-threonine + 3 L-tryptophan + 10 L-tyrosine + 27 L-leucine + 24 L-lysine + 6 L-phenylalanine + 30 L-valine in the cytoplasm. r_YFR004W_subunit_degradation, no gene assigned.
- YFR010W_peptide -> YFR010W_folding in the cytoplasm. YFR010W folding into c, no gene assigned.
- YFR010W_folding -> YFR010W_misfolding in the cytoplasm. YFR010W Misfolding, no gene assigned.
- YFR010W_misfolding -> YFR010W_subunit in the cytoplasm. YFR010W Misfolding, no gene assigned.
- 648 H2O + 648 ATP + YFR010W_subunit -> 648 H+ + 648 phosphate + 46 L-glutamate + 12 L-methionine + 23 L-alanine + 26 L-glutamine + 648 ADP + 26 L-aspartate + 27 L-glycine + 21 L-arginine + 31 L-asparagine + 39 L-serine + 5 L-cysteine + 7 L-histidine + 27 L-isoleucine + 19 L-proline + 24 L-threonine + 3 L-tryptophan + 17 L-tyrosine + 42 L-leucine + 50 L-lysine + 26 L-phenylalanine + 29 L-valine in the cytoplasm. r_YFR010W_subunit_degradation, no gene assigned.
- YFR031C_A_peptide -> YFR031C_A_folding in the cytoplasm. YFR031C_A folding into c, no gene assigned.
- YFR031C_A_folding -> YFR031C_A_misfolding in the cytoplasm. YFR031C_A Misfolding, no gene assigned.
- YFR031C_A_misfolding -> YFR031C_A_subunit in the cytoplasm. YFR031C_A Misfolding, no gene assigned.
- 330 H2O + 330 ATP + YFR031C_A_subunit -> 330 H+ + 330 phosphate + 8 L-glutamate + 3 L-methionine + 23 L-alanine + 8 L-glutamine + 330 ADP + 9 L-aspartate + 35 L-glycine + 26 L-arginine + 11 L-asparagine + 15 L-serine + 10 L-histidine + 18 L-isoleucine + 11 L-proline + 10 L-threonine + L-tryptophan + 7 L-tyrosine + 16 L-leucine + 19 L-lysine + 5 L-phenylalanine + 20 L-valine in the cytoplasm. r_YFR031C_A_subunit_degradation, no gene assigned.
- YFR032C_A_peptide -> YFR032C_A_folding in the cytoplasm. YFR032C_A folding into c, no gene assigned.
- YFR032C_A_folding -> YFR032C_A_misfolding in the cytoplasm. YFR032C_A Misfolding, no gene assigned.
- YFR032C_A_misfolding -> YFR032C_A_subunit in the cytoplasm. YFR032C_A Misfolding, no gene assigned.
- 76 H2O + 76 ATP + YFR032C_A_subunit -> 76 H+ + 76 phosphate + 2 L-methionine + 9 L-alanine + L-glutamine + 76 ADP + L-aspartate + 3 L-glycine + 4 L-arginine + 4 L-asparagine + 2 L-serine + 6 L-histidine + L-isoleucine + 3 L-proline + 4 L-threonine + 2 L-tyrosine + 3 L-leucine + 13 L-lysine + L-phenylalanine + L-valine in the cytoplasm. r_YFR032C_A_subunit_degradation, no gene assigned.
- YFR050C_peptide -> YFR050C_folding in the cytoplasm. YFR050C folding into c, no gene assigned.
- YFR050C_folding -> YFR050C_misfolding in the cytoplasm. YFR050C Misfolding, no gene assigned.
- YFR050C_misfolding -> YFR050C_subunit in the cytoplasm. YFR050C Misfolding, no gene assigned.
- 345 H2O + 345 ATP + YFR050C_subunit -> 345 H+ + 345 phosphate + 11 L-glutamate + 10 L-methionine + 23 L-alanine + 10 L-glutamine + 345 ADP + 17 L-aspartate + 19 L-glycine + 13 L-arginine + 20 L-asparagine + 18 L-serine + 3 L-histidine + 18 L-isoleucine + 11 L-proline + 16 L-threonine + 3 L-tryptophan + 13 L-tyrosine + 21 L-leucine + 12 L-lysine + 8 L-phenylalanine + 21 L-valine in the cytoplasm. r_YFR050C_subunit_degradation, no gene assigned.
- YFR052W_peptide -> YFR052W_folding in the cytoplasm. YFR052W folding into c, no gene assigned.
- YFR052W_folding -> YFR052W_misfolding in the cytoplasm. YFR052W Misfolding, no gene assigned.
- YFR052W_misfolding -> YFR052W_subunit in the cytoplasm. YFR052W Misfolding, no gene assigned.
- 356 H2O + 356 ATP + YFR052W_subunit -> 356 H+ + 356 phosphate + 24 L-glutamate + 7 L-methionine + 14 L-alanine + 10 L-glutamine + 356 ADP + 19 L-aspartate + 4 L-glycine + 4 L-arginine + 25 L-asparagine + 26 L-serine + L-cysteine + 4 L-histidine + 24 L-isoleucine + 8 L-proline + 9 L-threonine + 3 L-tryptophan + 13 L-tyrosine + 37 L-leucine + 25 L-lysine + 14 L-phenylalanine + 4 L-valine in the cytoplasm. r_YFR052W_subunit_degradation, no gene assigned.
- YGL011C_peptide -> YGL011C_folding in the cytoplasm. YGL011C folding into c, no gene assigned.
- YGL011C_folding -> YGL011C_misfolding in the cytoplasm. YGL011C Misfolding, no gene assigned.
- YGL011C_misfolding -> YGL011C_subunit in the cytoplasm. YGL011C Misfolding, no gene assigned.
- 327 H2O + 327 ATP + YGL011C_subunit -> 327 H+ + 327 phosphate + 18 L-glutamate + 7 L-methionine + 28 L-alanine + 8 L-glutamine + 327 ADP + 14 L-aspartate + 14 L-glycine + 11 L-arginine + 11 L-asparagine + 14 L-serine + 3 L-cysteine + 4 L-histidine + 18 L-isoleucine + 10 L-proline + 18 L-threonine + L-tryptophan + 13 L-tyrosine + 15 L-leucine + 18 L-lysine + 10 L-phenylalanine + 18 L-valine in the cytoplasm. r_YGL011C_subunit_degradation, no gene assigned.
- YGL019W_peptide -> YGL019W_folding in the cytoplasm. YGL019W folding into c, no gene assigned.
- YGL019W_folding -> YGL019W_misfolding in the cytoplasm. YGL019W Misfolding, no gene assigned.
- YGL019W_misfolding -> YGL019W_subunit in the cytoplasm. YGL019W Misfolding, no gene assigned.
- 361 H2O + 361 ATP + YGL019W_subunit -> 361 H+ + 361 phosphate + 36 L-glutamate + 8 L-methionine + 12 L-alanine + 11 L-glutamine + 361 ADP + 22 L-aspartate + 16 L-glycine + 13 L-arginine + 6 L-asparagine + 22 L-serine + 9 L-cysteine + 8 L-histidine + 8 L-isoleucine + 13 L-proline + 10 L-threonine + 4 L-tryptophan + 12 L-tyrosine + 21 L-leucine + 15 L-lysine + 18 L-phenylalanine + 15 L-valine in the cytoplasm. r_YGL019W_subunit_degradation, no gene assigned.
- YGL030W_peptide -> YGL030W_folding in the cytoplasm. YGL030W folding into c, no gene assigned.
- YGL030W_folding -> YGL030W_misfolding in the cytoplasm. YGL030W Misfolding, no gene assigned.
- YGL030W_misfolding -> YGL030W_subunit in the cytoplasm. YGL030W Misfolding, no gene assigned.
- 136 H2O + 136 ATP + YGL030W_subunit -> 136 H+ + 136 phosphate + 5 L-glutamate + 3 L-methionine + 8 L-alanine + 4 L-glutamine + 136 ADP + 2 L-aspartate + 9 L-glycine + 3 L-arginine + 4 L-asparagine + 10 L-serine + 7 L-isoleucine + 2 L-proline + 7 L-threonine + 6 L-tyrosine + 13 L-leucine + 12 L-lysine + 2 L-phenylalanine + 9 L-valine in the cytoplasm. r_YGL030W_subunit_degradation, no gene assigned.
- YGL031C_peptide -> YGL031C_folding in the cytoplasm. YGL031C folding into c, no gene assigned.
- YGL031C_folding -> YGL031C_misfolding in the cytoplasm. YGL031C Misfolding, no gene assigned.
- YGL031C_misfolding -> YGL031C_subunit in the cytoplasm. YGL031C Misfolding, no gene assigned.
- 201 H2O + 201 ATP + YGL031C_subunit -> 201 H+ + 201 phosphate + 10 L-glutamate + 2 L-methionine + 18 L-alanine + 7 L-glutamine + 201 ADP + 3 L-aspartate + 8 L-glycine + 16 L-arginine + 4 L-asparagine + 14 L-serine + 2 L-histidine + 7 L-isoleucine + 4 L-proline + 7 L-threonine + L-tryptophan + L-tyrosine + 7 L-leucine + 30 L-lysine + 8 L-phenylalanine + 7 L-valine in the cytoplasm. r_YGL031C_subunit_degradation, no gene assigned.
- YGL048C_peptide -> YGL048C_folding in the cytoplasm. YGL048C folding into c, no gene assigned.
- YGL048C_folding -> YGL048C_misfolding in the cytoplasm. YGL048C Misfolding, no gene assigned.
- YGL048C_misfolding -> YGL048C_subunit in the cytoplasm. YGL048C Misfolding, no gene assigned.
- 526 H2O + 526 ATP + YGL048C_subunit -> 526 H+ + 526 phosphate + 35 L-glutamate + 15 L-methionine + 26 L-alanine + 13 L-glutamine + 526 ADP + 20 L-aspartate + 27 L-glycine + 27 L-arginine + 14 L-asparagine + 24 L-serine + 4 L-cysteine + 8 L-histidine + 31 L-isoleucine + 16 L-proline + 18 L-threonine + 8 L-tyrosine + 37 L-leucine + 36 L-lysine + 10 L-phenylalanine + 37 L-valine in the cytoplasm. r_YGL048C_subunit_degradation, no gene assigned.
- YGL076C_peptide -> YGL076C_folding in the cytoplasm. YGL076C folding into c, no gene assigned.
- YGL076C_folding -> YGL076C_misfolding in the cytoplasm. YGL076C Misfolding, no gene assigned.
- YGL076C_misfolding -> YGL076C_subunit in the cytoplasm. YGL076C Misfolding, no gene assigned.
- 317 H2O + 317 ATP + YGL076C_subunit -> 317 H+ + 317 phosphate + 16 L-glutamate + 3 L-methionine + 24 L-alanine + 12 L-glutamine + 317 ADP + 4 L-aspartate + 15 L-glycine + 15 L-arginine + 14 L-asparagine + 12 L-serine + 4 L-histidine + 21 L-isoleucine + 11 L-proline + 9 L-threonine + 2 L-tryptophan + 10 L-tyrosine + 20 L-leucine + 29 L-lysine + 10 L-phenylalanine + 14 L-valine in the cytoplasm. r_YGL076C_subunit_degradation, no gene assigned.
- YGL099W_peptide -> YGL099W_folding in the cytoplasm. YGL099W folding into c, no gene assigned.
- YGL099W_folding -> YGL099W_misfolding in the cytoplasm. YGL099W Misfolding, no gene assigned.
- YGL099W_misfolding -> YGL099W_subunit in the cytoplasm. YGL099W Misfolding, no gene assigned.
- 832 H2O + 832 ATP + YGL099W_subunit -> 832 H+ + 832 phosphate + 49 L-glutamate + 11 L-methionine + 50 L-alanine + 27 L-glutamine + 832 ADP + 43 L-aspartate + 35 L-glycine + 38 L-arginine + 39 L-asparagine + 37 L-serine + 4 L-cysteine + 11 L-histidine + 28 L-isoleucine + 33 L-proline + 26 L-threonine + 7 L-tryptophan + 21 L-tyrosine + 61 L-leucine + 62 L-lysine + 24 L-phenylalanine + 35 L-valine in the cytoplasm. r_YGL099W_subunit_degradation, no gene assigned.
- YGL103W_peptide -> YGL103W_folding in the cytoplasm. YGL103W folding into c, no gene assigned.
- YGL103W_folding -> YGL103W_misfolding in the cytoplasm. YGL103W Misfolding, no gene assigned.
- YGL103W_misfolding -> YGL103W_subunit in the cytoplasm. YGL103W Misfolding, no gene assigned.
- 193 H2O + 193 ATP + YGL103W_subunit -> 193 H+ + 193 phosphate + 5 L-glutamate + 5 L-methionine + 12 L-alanine + 4 L-glutamine + 193 ADP + 5 L-aspartate + 18 L-glycine + 12 L-arginine + 3 L-asparagine + 5 L-serine + 10 L-histidine + 9 L-isoleucine + 8 L-proline + 5 L-threonine + 2 L-tryptophan + 5 L-tyrosine + 9 L-leucine + 18 L-lysine + 5 L-phenylalanine + 10 L-valine in the cytoplasm. r_YGL103W_subunit_degradation, no gene assigned.
- YGL123W_peptide -> YGL123W_folding in the cytoplasm. YGL123W folding into c, no gene assigned.
- YGL123W_folding -> YGL123W_misfolding in the cytoplasm. YGL123W Misfolding, no gene assigned.
- YGL123W_misfolding -> YGL123W_subunit in the cytoplasm. YGL123W Misfolding, no gene assigned.
- 330 H2O + 330 ATP + YGL123W_subunit -> 330 H+ + 330 phosphate + 12 L-glutamate + 3 L-methionine + 21 L-alanine + 13 L-glutamine + 330 ADP + 6 L-aspartate + 28 L-glycine + 18 L-arginine + 10 L-asparagine + 12 L-serine + L-cysteine + 3 L-histidine + 17 L-isoleucine + 16 L-proline + 19 L-threonine + 3 L-tryptophan + 4 L-tyrosine + 21 L-leucine + 20 L-lysine + 7 L-phenylalanine + 21 L-valine in the cytoplasm. r_YGL123W_subunit_degradation, no gene assigned.
- YGL135W_peptide -> YGL135W_folding in the cytoplasm. YGL135W folding into c, no gene assigned.
- YGL135W_folding -> YGL135W_misfolding in the cytoplasm. YGL135W Misfolding, no gene assigned.
- YGL135W_misfolding -> YGL135W_subunit in the cytoplasm. YGL135W Misfolding, no gene assigned.
- 282 H2O + 282 ATP + YGL135W_subunit -> 282 H+ + 282 phosphate + 9 L-glutamate + 7 L-methionine + 9 L-alanine + 8 L-glutamine + 282 ADP + 12 L-aspartate + 10 L-glycine + 9 L-arginine + 14 L-asparagine + 19 L-serine + 4 L-cysteine + 2 L-histidine + 8 L-isoleucine + 9 L-proline + 6 L-threonine + L-tryptophan + 5 L-tyrosine + 25 L-leucine + 28 L-lysine + 10 L-phenylalanine + 23 L-valine in the cytoplasm. r_YGL135W_subunit_degradation, no gene assigned.
- YGL141W_peptide -> YGL141W_folding in the cytoplasm. YGL141W folding into c, no gene assigned.
- YGL141W_folding -> YGL141W_misfolding in the cytoplasm. YGL141W Misfolding, no gene assigned.
- YGL141W_misfolding -> YGL141W_subunit in the cytoplasm. YGL141W Misfolding, no gene assigned.
- 1183 H2O + 1183 ATP + YGL141W_subunit -> 1183 H+ + 1183 phosphate + 67 L-glutamate + 18 L-methionine + 42 L-alanine + 22 L-glutamine + 1183 ADP + 60 L-aspartate + 30 L-glycine + 44 L-arginine + 57 L-asparagine + 80 L-serine + 9 L-cysteine + 17 L-histidine + 50 L-isoleucine + 31 L-proline + 43 L-threonine + 9 L-tryptophan + 39 L-tyrosine + 120 L-leucine + 73 L-lysine + 57 L-phenylalanine + 43 L-valine in the cytoplasm. r_YGL141W_subunit_degradation, no gene assigned.
- YGL147C_peptide -> YGL147C_folding in the cytoplasm. YGL147C folding into c, no gene assigned.
- YGL147C_folding -> YGL147C_misfolding in the cytoplasm. YGL147C Misfolding, no gene assigned.
- YGL147C_misfolding -> YGL147C_subunit in the cytoplasm. YGL147C Misfolding, no gene assigned.
- 248 H2O + 248 ATP + YGL147C_subunit -> 248 H+ + 248 phosphate + 9 L-glutamate + 4 L-methionine + 7 L-alanine + 7 L-glutamine + 248 ADP + 11 L-aspartate + 13 L-glycine + 11 L-arginine + 13 L-asparagine + 8 L-serine + L-cysteine + 5 L-histidine + 17 L-isoleucine + 4 L-proline + 12 L-threonine + 6 L-tyrosine + 10 L-leucine + 20 L-lysine + 7 L-phenylalanine + 27 L-valine in the cytoplasm. r_YGL147C_subunit_degradation, no gene assigned.
- YGL173C_peptide -> YGL173C_folding in the cytoplasm. YGL173C folding into c, no gene assigned.
- YGL173C_folding -> YGL173C_misfolding in the cytoplasm. YGL173C Misfolding, no gene assigned.
- YGL173C_misfolding -> YGL173C_subunit in the cytoplasm. YGL173C Misfolding, no gene assigned.
- 1986 H2O + 1986 ATP + YGL173C_subunit -> 1986 H+ + 1986 phosphate + 113 L-glutamate + 37 L-methionine + 66 L-alanine + 63 L-glutamine + 1986 ADP + 93 L-aspartate + 82 L-glycine + 65 L-arginine + 89 L-asparagine + 107 L-serine + 6 L-cysteine + 43 L-histidine + 95 L-isoleucine + 91 L-proline + 73 L-threonine + 13 L-tryptophan + 59 L-tyrosine + 146 L-leucine + 138 L-lysine + 78 L-phenylalanine + 72 L-valine in the cytoplasm. r_YGL173C_subunit_degradation, no gene assigned.
- YGL189C_peptide -> YGL189C_folding in the cytoplasm. YGL189C folding into c, no gene assigned.
- YGL189C_folding -> YGL189C_misfolding in the cytoplasm. YGL189C Misfolding, no gene assigned.
- YGL189C_misfolding -> YGL189C_subunit in the cytoplasm. YGL189C Misfolding, no gene assigned.
- 154 H2O + 154 ATP + YGL189C_subunit -> 154 H+ + 154 phosphate + 5 L-glutamate + 3 L-methionine + 15 L-alanine + L-glutamine + 154 ADP + 4 L-aspartate + 3 L-glycine + 16 L-arginine + 8 L-asparagine + 8 L-serine + 4 L-cysteine + 3 L-histidine + 6 L-isoleucine + 9 L-proline + L-threonine + 4 L-tyrosine + 4 L-leucine + 15 L-lysine + L-phenylalanine + 10 L-valine in the cytoplasm. r_YGL189C_subunit_degradation, no gene assigned.
- YGR027C_peptide -> YGR027C_folding in the cytoplasm. YGR027C folding into c, no gene assigned.
- YGR027C_folding -> YGR027C_misfolding in the cytoplasm. YGR027C Misfolding, no gene assigned.
- YGR027C_misfolding -> YGR027C_subunit in the cytoplasm. YGR027C Misfolding, no gene assigned.
- 140 H2O + 140 ATP + YGR027C_subunit -> 140 H+ + 140 phosphate + 5 L-glutamate + 3 L-methionine + 14 L-alanine + 5 L-glutamine + 140 ADP + 4 L-aspartate + 5 L-glycine + 7 L-arginine + 10 L-serine + 3 L-histidine + 8 L-isoleucine + 4 L-proline + 3 L-threonine + L-tryptophan + 4 L-tyrosine + 9 L-leucine + 18 L-lysine + 6 L-valine in the cytoplasm. r_YGR027C_subunit_degradation, no gene assigned.
- YGR034W_peptide -> YGR034W_folding in the cytoplasm. YGR034W folding into c, no gene assigned.
- YGR034W_folding -> YGR034W_misfolding in the cytoplasm. YGR034W Misfolding, no gene assigned.
- YGR034W_misfolding -> YGR034W_subunit in the cytoplasm. YGR034W Misfolding, no gene assigned.
- 165 H2O + 165 ATP + YGR034W_subunit -> 165 H+ + 165 phosphate + 6 L-glutamate + 2 L-methionine + 10 L-alanine + 5 L-glutamine + 165 ADP + 7 L-aspartate + 7 L-glycine + 12 L-arginine + 2 L-asparagine + 12 L-serine + 2 L-histidine + 6 L-isoleucine + 5 L-proline + 3 L-threonine + 3 L-tyrosine + 14 L-leucine + 18 L-lysine + 2 L-phenylalanine + 12 L-valine in the cytoplasm. r_YGR034W_subunit_degradation, no gene assigned.
- YGR085C_peptide -> YGR085C_folding in the cytoplasm. YGR085C folding into c, no gene assigned.
- YGR085C_folding -> YGR085C_misfolding in the cytoplasm. YGR085C Misfolding, no gene assigned.
- YGR085C_misfolding -> YGR085C_subunit in the cytoplasm. YGR085C Misfolding, no gene assigned.
- 226 H2O + 226 ATP + YGR085C_subunit -> 226 H+ + 226 phosphate + 10 L-glutamate + 5 L-methionine + 8 L-alanine + 6 L-glutamine + 226 ADP + 11 L-aspartate + 15 L-glycine + 16 L-arginine + 7 L-asparagine + 10 L-serine + L-cysteine + 3 L-histidine + 10 L-isoleucine + 5 L-proline + 12 L-threonine + L-tryptophan + 5 L-tyrosine + 11 L-leucine + 17 L-lysine + 7 L-phenylalanine + 15 L-valine in the cytoplasm. r_YGR085C_subunit_degradation, no gene assigned.
- YGR118W_peptide -> YGR118W_folding in the cytoplasm. YGR118W folding into c, no gene assigned.
- YGR118W_folding -> YGR118W_misfolding in the cytoplasm. YGR118W Misfolding, no gene assigned.
- YGR118W_misfolding -> YGR118W_subunit in the cytoplasm. YGR118W Misfolding, no gene assigned.
- 188 H2O + 188 ATP + YGR118W_subunit -> 188 H+ + 188 phosphate + 7 L-glutamate + 2 L-methionine + 9 L-alanine + 2 L-glutamine + 188 ADP + 4 L-aspartate + 16 L-glycine + 12 L-arginine + 10 L-asparagine + 10 L-serine + 2 L-cysteine + 2 L-histidine + 5 L-isoleucine + 6 L-proline + 2 L-threonine + 2 L-tryptophan + L-tyrosine + 13 L-leucine + 22 L-lysine + 6 L-phenylalanine + 13 L-valine in the cytoplasm. r_YGR118W_subunit_degradation, no gene assigned.
- YGR135W_peptide -> YGR135W_folding in the cytoplasm. YGR135W folding into c, no gene assigned.
- YGR135W_folding -> YGR135W_misfolding in the cytoplasm. YGR135W Misfolding, no gene assigned.
- YGR135W_misfolding -> YGR135W_subunit in the cytoplasm. YGR135W Misfolding, no gene assigned.
- 335 H2O + 335 ATP + YGR135W_subunit -> 335 H+ + 335 phosphate + 17 L-glutamate + 6 L-methionine + 24 L-alanine + 10 L-glutamine + 335 ADP + 22 L-aspartate + 18 L-glycine + 12 L-arginine + 8 L-asparagine + 17 L-serine + 3 L-histidine + 20 L-isoleucine + 5 L-proline + 22 L-threonine + L-tryptophan + 16 L-tyrosine + 22 L-leucine + 19 L-lysine + 5 L-phenylalanine + 12 L-valine in the cytoplasm. r_YGR135W_subunit_degradation, no gene assigned.
- YGR148C_peptide -> YGR148C_folding in the cytoplasm. YGR148C folding into c, no gene assigned.
- YGR148C_folding -> YGR148C_misfolding in the cytoplasm. YGR148C Misfolding, no gene assigned.
- YGR148C_misfolding -> YGR148C_subunit in the cytoplasm. YGR148C Misfolding, no gene assigned.
- 201 H2O + 201 ATP + YGR148C_subunit -> 201 H+ + 201 phosphate + 10 L-glutamate + 2 L-methionine + 18 L-alanine + 7 L-glutamine + 201 ADP + 3 L-aspartate + 9 L-glycine + 17 L-arginine + 4 L-asparagine + 13 L-serine + 2 L-histidine + 6 L-isoleucine + 4 L-proline + 6 L-threonine + L-tryptophan + L-tyrosine + 7 L-leucine + 29 L-lysine + 7 L-phenylalanine + 10 L-valine in the cytoplasm. r_YGR148C_subunit_degradation, no gene assigned.
- YGR214W_peptide -> YGR214W_folding in the cytoplasm. YGR214W folding into c, no gene assigned.
- YGR214W_folding -> YGR214W_misfolding in the cytoplasm. YGR214W Misfolding, no gene assigned.
- YGR214W_misfolding -> YGR214W_subunit in the cytoplasm. YGR214W Misfolding, no gene assigned.
- 327 H2O + 327 ATP + YGR214W_subunit -> 327 H+ + 327 phosphate + 27 L-glutamate + 3 L-methionine + 31 L-alanine + 9 L-glutamine + 327 ADP + 13 L-aspartate + 11 L-glycine + 15 L-arginine + 11 L-asparagine + 11 L-serine + L-cysteine + 5 L-histidine + 15 L-isoleucine + 16 L-proline + 17 L-threonine + 5 L-tryptophan + 6 L-tyrosine + 19 L-leucine + 7 L-lysine + 9 L-phenylalanine + 22 L-valine in the cytoplasm. r_YGR214W_subunit_degradation, no gene assigned.
- YGR253C_peptide -> YGR253C_folding in the cytoplasm. YGR253C folding into c, no gene assigned.
- YGR253C_folding -> YGR253C_misfolding in the cytoplasm. YGR253C Misfolding, no gene assigned.
- YGR253C_misfolding -> YGR253C_subunit in the cytoplasm. YGR253C Misfolding, no gene assigned.
- 338 H2O + 338 ATP + YGR253C_subunit -> 338 H+ + 338 phosphate + 33 L-glutamate + 7 L-methionine + 26 L-alanine + 7 L-glutamine + 338 ADP + 14 L-aspartate + 19 L-glycine + 11 L-arginine + 7 L-asparagine + 22 L-serine + 3 L-cysteine + 6 L-histidine + 15 L-isoleucine + 5 L-proline + 13 L-threonine + L-tryptophan + 8 L-tyrosine + 28 L-leucine + 15 L-lysine + 8 L-phenylalanine + 13 L-valine in the cytoplasm. r_YGR253C_subunit_degradation, no gene assigned.
- YHL001W_peptide -> YHL001W_folding in the cytoplasm. YHL001W folding into c, no gene assigned.
- YHL001W_folding -> YHL001W_misfolding in the cytoplasm. YHL001W Misfolding, no gene assigned.
- YHL001W_misfolding -> YHL001W_subunit in the cytoplasm. YHL001W Misfolding, no gene assigned.
- 179 H2O + 179 ATP + YHL001W_subunit -> 179 H+ + 179 phosphate + 5 L-glutamate + 3 L-methionine + 21 L-alanine + 7 L-glutamine + 179 ADP + 4 L-aspartate + 8 L-glycine + 11 L-arginine + 2 L-asparagine + 7 L-serine + L-cysteine + 8 L-isoleucine + 4 L-proline + 7 L-threonine + 4 L-tryptophan + L-tyrosine + 11 L-leucine + 17 L-lysine + 3 L-phenylalanine + 15 L-valine in the cytoplasm. r_YHL001W_subunit_degradation, no gene assigned.
- YHL015W_peptide -> YHL015W_folding in the cytoplasm. YHL015W folding into c, no gene assigned.
- YHL015W_folding -> YHL015W_misfolding in the cytoplasm. YHL015W Misfolding, no gene assigned.
- YHL015W_misfolding -> YHL015W_subunit in the cytoplasm. YHL015W Misfolding, no gene assigned.
- 157 H2O + 157 ATP + YHL015W_subunit -> 157 H+ + 157 phosphate + 12 L-glutamate + 3 L-methionine + 3 L-alanine + 11 L-glutamine + 157 ADP + 3 L-aspartate + 4 L-glycine + 6 L-arginine + 6 L-asparagine + 7 L-serine + 2 L-histidine + 12 L-isoleucine + 5 L-proline + 10 L-threonine + L-tryptophan + 2 L-tyrosine + 6 L-leucine + 14 L-lysine + L-phenylalanine + 14 L-valine in the cytoplasm. r_YHL015W_subunit_degradation, no gene assigned.
- YHL030W_peptide -> YHL030W_folding in the cytoplasm. YHL030W folding into c, no gene assigned.
- YHL030W_folding -> YHL030W_misfolding in the cytoplasm. YHL030W Misfolding, no gene assigned.
- YHL030W_misfolding -> YHL030W_subunit in the cytoplasm. YHL030W Misfolding, no gene assigned.
- 2428 H2O + 2428 ATP + YHL030W_subunit -> 2428 H+ + 2428 phosphate + 115 L-glutamate + 38 L-methionine + 107 L-alanine + 85 L-glutamine + 2428 ADP + 96 L-aspartate + 67 L-glycine + 72 L-arginine + 108 L-asparagine + 188 L-serine + 23 L-cysteine + 23 L-histidine + 158 L-isoleucine + 65 L-proline + 110 L-threonine + 17 L-tryptophan + 46 L-tyrosine + 222 L-leucine + 127 L-lysine + 93 L-phenylalanine + 109 L-valine in the cytoplasm. r_YHL030W_subunit_degradation, no gene assigned.
- YHL033C_peptide -> YHL033C_folding in the cytoplasm. YHL033C folding into c, no gene assigned.
- YHL033C_folding -> YHL033C_misfolding in the cytoplasm. YHL033C Misfolding, no gene assigned.
- YHL033C_misfolding -> YHL033C_subunit in the cytoplasm. YHL033C Misfolding, no gene assigned.
- 332 H2O + 332 ATP + YHL033C_subunit -> 332 H+ + 332 phosphate + 13 L-glutamate + 4 L-methionine + 35 L-alanine + 9 L-glutamine + 332 ADP + 10 L-aspartate + 13 L-glycine + 12 L-arginine + 13 L-asparagine + 11 L-serine + L-cysteine + 3 L-histidine + 10 L-isoleucine + 15 L-proline + 14 L-threonine + 2 L-tryptophan + 8 L-tyrosine + 20 L-leucine + 36 L-lysine + 7 L-phenylalanine + 21 L-valine in the cytoplasm. r_YHL033C_subunit_degradation, no gene assigned.
- YHR010W_peptide -> YHR010W_folding in the cytoplasm. YHR010W folding into c, no gene assigned.
- YHR010W_folding -> YHR010W_misfolding in the cytoplasm. YHR010W Misfolding, no gene assigned.
- YHR010W_misfolding -> YHR010W_subunit in the cytoplasm. YHR010W Misfolding, no gene assigned.
- 176 H2O + 176 ATP + YHR010W_subunit -> 176 H+ + 176 phosphate + 9 L-glutamate + 2 L-methionine + 12 L-alanine + 4 L-glutamine + 176 ADP + 2 L-aspartate + 8 L-glycine + 8 L-arginine + 3 L-asparagine + 6 L-serine + 6 L-histidine + 4 L-isoleucine + 6 L-proline + 6 L-threonine + L-tryptophan + 4 L-tyrosine + 7 L-leucine + 23 L-lysine + 9 L-phenylalanine + 17 L-valine in the cytoplasm. r_YHR010W_subunit_degradation, no gene assigned.
- YHR021C_peptide -> YHR021C_folding in the cytoplasm. YHR021C folding into c, no gene assigned.
- YHR021C_folding -> YHR021C_misfolding in the cytoplasm. YHR021C Misfolding, no gene assigned.
- YHR021C_misfolding -> YHR021C_subunit in the cytoplasm. YHR021C Misfolding, no gene assigned.
- 106 H2O + 106 ATP + YHR021C_subunit -> 106 H+ + 106 phosphate + 3 L-glutamate + 2 L-methionine + 6 L-alanine + 3 L-glutamine + 106 ADP + 2 L-aspartate + 5 L-glycine + 4 L-arginine + L-asparagine + 7 L-serine + 5 L-cysteine + 3 L-histidine + L-isoleucine + 4 L-proline + 10 L-threonine + L-tyrosine + 9 L-leucine + 7 L-lysine + 3 L-phenylalanine + 7 L-valine in the cytoplasm. r_YHR021C_subunit_degradation, no gene assigned.
- YHR027C_peptide -> YHR027C_folding in the cytoplasm. YHR027C folding into c, no gene assigned.
- YHR027C_folding -> YHR027C_misfolding in the cytoplasm. YHR027C Misfolding, no gene assigned.
- YHR027C_misfolding -> YHR027C_subunit in the cytoplasm. YHR027C Misfolding, no gene assigned.
- 1290 H2O + 1290 ATP + YHR027C_subunit -> 1290 H+ + 1290 phosphate + 98 L-glutamate + 24 L-methionine + 76 L-alanine + 34 L-glutamine + 1290 ADP + 76 L-aspartate + 67 L-glycine + 25 L-arginine + 40 L-asparagine + 75 L-serine + 8 L-cysteine + 22 L-histidine + 56 L-isoleucine + 32 L-proline + 54 L-threonine + 6 L-tryptophan + 31 L-tyrosine + 115 L-leucine + 63 L-lysine + 28 L-phenylalanine + 64 L-valine in the cytoplasm. r_YHR027C_subunit_degradation, no gene assigned.
- YHR141C_peptide -> YHR141C_folding in the cytoplasm. YHR141C folding into c, no gene assigned.
- YHR141C_folding -> YHR141C_misfolding in the cytoplasm. YHR141C Misfolding, no gene assigned.
- YHR141C_misfolding -> YHR141C_subunit in the cytoplasm. YHR141C Misfolding, no gene assigned.
- 137 H2O + 137 ATP + YHR141C_subunit -> 137 H+ + 137 phosphate + 3 L-glutamate + 2 L-methionine + 6 L-alanine + 9 L-glutamine + 137 ADP + L-aspartate + 9 L-glycine + 8 L-arginine + L-asparagine + 2 L-serine + 5 L-cysteine + 4 L-histidine + 2 L-proline + 10 L-threonine + 3 L-tyrosine + 7 L-leucine + 23 L-lysine + 5 L-phenylalanine + 7 L-valine in the cytoplasm. r_YHR141C_subunit_degradation, no gene assigned.
- YHR170W_peptide -> YHR170W_folding in the cytoplasm. YHR170W folding into c, no gene assigned.
- YHR170W_folding -> YHR170W_misfolding in the cytoplasm. YHR170W Misfolding, no gene assigned.
- YHR170W_misfolding -> YHR170W_subunit in the cytoplasm. YHR170W Misfolding, no gene assigned.
- 673 H2O + 673 ATP + YHR170W_subunit -> 673 H+ + 673 phosphate + 38 L-glutamate + 13 L-methionine + 32 L-alanine + 27 L-glutamine + 673 ADP + 39 L-aspartate + 19 L-glycine + 27 L-arginine + 24 L-asparagine + 32 L-serine + 13 L-cysteine + 14 L-histidine + 35 L-isoleucine + 20 L-proline + 31 L-threonine + 5 L-tryptophan + 16 L-tyrosine + 47 L-leucine + 31 L-lysine + 18 L-phenylalanine + 38 L-valine in the cytoplasm. r_YHR170W_subunit_degradation, no gene assigned.
- YHR200W_peptide -> YHR200W_folding in the cytoplasm. YHR200W folding into c, no gene assigned.
- YHR200W_folding -> YHR200W_misfolding in the cytoplasm. YHR200W Misfolding, no gene assigned.
- YHR200W_misfolding -> YHR200W_subunit in the cytoplasm. YHR200W Misfolding, no gene assigned.
- 348 H2O + 348 ATP + YHR200W_subunit -> 348 H+ + 348 phosphate + 25 L-glutamate + 8 L-methionine + 20 L-alanine + 24 L-glutamine + 348 ADP + 15 L-aspartate + 18 L-glycine + 14 L-arginine + 15 L-asparagine + 19 L-serine + L-cysteine + 6 L-histidine + 17 L-isoleucine + 12 L-proline + 14 L-threonine + 2 L-tyrosine + 24 L-leucine + 9 L-lysine + 12 L-phenylalanine + 14 L-valine in the cytoplasm. r_YHR200W_subunit_degradation, no gene assigned.
- YHR203C_peptide -> YHR203C_folding in the cytoplasm. YHR203C folding into c, no gene assigned.
- YHR203C_folding -> YHR203C_misfolding in the cytoplasm. YHR203C Misfolding, no gene assigned.
- YHR203C_misfolding -> YHR203C_subunit in the cytoplasm. YHR203C Misfolding, no gene assigned.
- 339 H2O + 339 ATP + YHR203C_subunit -> 339 H+ + 339 phosphate + 9 L-glutamate + 4 L-methionine + 15 L-alanine + 5 L-glutamine + 339 ADP + 18 L-aspartate + 24 L-glycine + 22 L-arginine + 10 L-asparagine + 8 L-serine + L-cysteine + 10 L-histidine + 16 L-isoleucine + 12 L-proline + 14 L-threonine + L-tryptophan + 9 L-tyrosine + 25 L-leucine + 27 L-lysine + 9 L-phenylalanine + 23 L-valine in the cytoplasm. r_YHR203C_subunit_degradation, no gene assigned.
- YIL018W_peptide -> YIL018W_folding in the cytoplasm. YIL018W folding into c, no gene assigned.
- YIL018W_folding -> YIL018W_misfolding in the cytoplasm. YIL018W Misfolding, no gene assigned.
- YIL018W_misfolding -> YIL018W_subunit in the cytoplasm. YIL018W Misfolding, no gene assigned.
- 330 H2O + 330 ATP + YIL018W_subunit -> 330 H+ + 330 phosphate + 8 L-glutamate + 3 L-methionine + 23 L-alanine + 8 L-glutamine + 330 ADP + 9 L-aspartate + 35 L-glycine + 26 L-arginine + 11 L-asparagine + 15 L-serine + 10 L-histidine + 18 L-isoleucine + 11 L-proline + 10 L-threonine + L-tryptophan + 7 L-tyrosine + 16 L-leucine + 19 L-lysine + 5 L-phenylalanine + 20 L-valine in the cytoplasm. r_YIL018W_subunit_degradation, no gene assigned.
- YIL035C_peptide -> YIL035C_folding in the cytoplasm. YIL035C folding into c, no gene assigned.
- YIL035C_folding -> YIL035C_misfolding in the cytoplasm. YIL035C Misfolding, no gene assigned.
- YIL035C_misfolding -> YIL035C_subunit in the cytoplasm. YIL035C Misfolding, no gene assigned.
- 483 H2O + 483 ATP + YIL035C_subunit -> 483 H+ + 483 phosphate + 25 L-glutamate + 13 L-methionine + 10 L-alanine + 10 L-glutamine + 483 ADP + 29 L-aspartate + 13 L-glycine + 20 L-arginine + 19 L-asparagine + 14 L-serine + 2 L-cysteine + 13 L-histidine + 30 L-isoleucine + 16 L-proline + 17 L-threonine + 7 L-tryptophan + 22 L-tyrosine + 32 L-leucine + 38 L-lysine + 20 L-phenylalanine + 23 L-valine in the cytoplasm. r_YIL035C_subunit_degradation, no gene assigned.
- YIL052C_peptide -> YIL052C_folding in the cytoplasm. YIL052C folding into c, no gene assigned.
- YIL052C_folding -> YIL052C_misfolding in the cytoplasm. YIL052C Misfolding, no gene assigned.
- YIL052C_misfolding -> YIL052C_subunit in the cytoplasm. YIL052C Misfolding, no gene assigned.
- 157 H2O + 157 ATP + YIL052C_subunit -> 157 H+ + 157 phosphate + 6 L-glutamate + 2 L-methionine + 10 L-alanine + 6 L-glutamine + 157 ADP + L-aspartate + 7 L-glycine + 13 L-arginine + 4 L-asparagine + 8 L-serine + 4 L-cysteine + 2 L-histidine + 6 L-isoleucine + 4 L-proline + 9 L-threonine + 3 L-tyrosine + 5 L-leucine + 19 L-lysine + 2 L-phenylalanine + 11 L-valine in the cytoplasm. r_YIL052C_subunit_degradation, no gene assigned.
- YIL069C_peptide -> YIL069C_folding in the cytoplasm. YIL069C folding into c, no gene assigned.
- YIL069C_folding -> YIL069C_misfolding in the cytoplasm. YIL069C Misfolding, no gene assigned.
- YIL069C_misfolding -> YIL069C_subunit in the cytoplasm. YIL069C Misfolding, no gene assigned.
- 175 H2O + 175 ATP + YIL069C_subunit -> 175 H+ + 175 phosphate + 8 L-glutamate + 2 L-methionine + 13 L-alanine + 5 L-glutamine + 175 ADP + 6 L-aspartate + 9 L-glycine + 14 L-arginine + 6 L-asparagine + 7 L-serine + L-histidine + 3 L-isoleucine + 3 L-proline + 5 L-threonine + 4 L-tyrosine + 9 L-leucine + 19 L-lysine + 7 L-phenylalanine + 15 L-valine in the cytoplasm. r_YIL069C_subunit_degradation, no gene assigned.
- YIL075C_peptide -> YIL075C_folding in the cytoplasm. YIL075C folding into c, no gene assigned.
- YIL075C_folding -> YIL075C_misfolding in the cytoplasm. YIL075C Misfolding, no gene assigned.
- YIL075C_misfolding -> YIL075C_subunit in the cytoplasm. YIL075C Misfolding, no gene assigned.
- 1228 H2O + 1228 ATP + YIL075C_subunit -> 1228 H+ + 1228 phosphate + 60 L-glutamate + 22 L-methionine + 88 L-alanine + 31 L-glutamine + 1228 ADP + 58 L-aspartate + 60 L-glycine + 33 L-arginine + 52 L-asparagine + 68 L-serine + 8 L-cysteine + 12 L-histidine + 55 L-isoleucine + 28 L-proline + 56 L-threonine + 5 L-tryptophan + 34 L-tyrosine + 104 L-leucine + 75 L-lysine + 38 L-phenylalanine + 59 L-valine in the cytoplasm. r_YIL075C_subunit_degradation, no gene assigned.
- YIL133C_peptide -> YIL133C_folding in the cytoplasm. YIL133C folding into c, no gene assigned.
- YIL133C_folding -> YIL133C_misfolding in the cytoplasm. YIL133C Misfolding, no gene assigned.
- YIL133C_misfolding -> YIL133C_subunit in the cytoplasm. YIL133C Misfolding, no gene assigned.
- 258 H2O + 258 ATP + YIL133C_subunit -> 258 H+ + 258 phosphate + 10 L-glutamate + 3 L-methionine + 24 L-alanine + 4 L-glutamine + 258 ADP + 5 L-aspartate + 13 L-glycine + 16 L-arginine + 5 L-asparagine + 11 L-serine + 4 L-histidine + 5 L-isoleucine + 8 L-proline + 8 L-threonine + L-tryptophan + 8 L-tyrosine + 18 L-leucine + 26 L-lysine + 9 L-phenylalanine + 22 L-valine in the cytoplasm. r_YIL133C_subunit_degradation, no gene assigned.
- YIR012W_peptide -> YIR012W_folding in the cytoplasm. YIR012W folding into c, no gene assigned.
- YIR012W_folding -> YIR012W_misfolding in the cytoplasm. YIR012W Misfolding, no gene assigned.
- YIR012W_misfolding -> YIR012W_subunit in the cytoplasm. YIR012W Misfolding, no gene assigned.